iEco1712_pan (laurashub/BMI206IndividualProject): Methylglyoxal Metabolism
Organism: an organism or community that the file does not name
8 reactions and 10 genes.

reaction | equation | compartment | EC | gene rule | PMID
Aminoacetone:oxygen oxidoreductase(deaminating)(flavin-containing) | Aminoacetone + H2O + O2 => Hydrogen peroxide + Methylglyoxal + Ammonium | cytosol | - | NONE | -
aldose reductase (methylglyoxal) | H+ + Methylglyoxal + Nicotinamide adenine dinucleotide phosphate - reduced => Acetol + Nicotinamide adenine dinucleotide phosphate | cytosol | - | (ABE26a4) or (ABE2b4) or (ABE1725) or (ABE2678) | -
glyoxalase III | H2O + Methylglyoxal => H+ + D-Lactate | cytosol | - | NONE | -
D-Lactaldehyde:NAD+ 1-oxidoreductase | H+ + Methylglyoxal + Nicotinamide adenine dinucleotide - reduced => D-Lactaldehyde + Nicotinamide adenine dinucleotide | cytosol | 1.1.1.21 | ABE3270 | -
lacaldehyde reductase (R-propane-1,2-diol forming) | H+ + D-Lactaldehyde + Nicotinamide adenine dinucleotide - reduced <=> (R)-Propane-1,2-diol + Nicotinamide adenine dinucleotide | cytosol | 1.1.1.77 | NONE | -
lactoylglutathione lyase | Reduced glutathione + Methylglyoxal => (R)-S-Lactoylglutathione | cytosol | 4.4.1.5 | (ABE1590) or (ABE27b) | -
hydroxyacylglutathione hydrolase | H2O + (R)-S-Lactoylglutathione => Reduced glutathione + H+ + D-Lactate | cytosol | 3.1.2.6 | ABE2c3 | -
methylglyoxal synthase | Dihydroxyacetone phosphate => Methylglyoxal + Phosphate | cytosol | 4.2.3.3 | ABEcbb | -

Genes: NONE, ABE26a4, ABE2b4, ABE1725, ABE2678, ABE2c3, ABE3270, ABE1590, ABE27b, ABEcbb